1776.13 (emmamglass/ProbioticsAndWomensHealth): Chloroalkane and chloroalkene degradation
Organism: Mycolicibacterium flavescens
9 reactions and 50 genes.
The model file names no subsystems; reactions are grouped by the subsystem or pathway that their identifiers have in BiGG, VMH, KEGG or MetaCyc, so a group may be only a fragment of its pathway.
Identifiers like rop:ROP_pROB01 are KEGG genes, often of other species, which seem to stand in for this genome's matching genes.

- 2-Chloroethanal + H2O + NAD <=> Chloroacetic acid + NADH + 2 H+ in the cytosol. Chloroacetaldehyde:NAD+ oxidoreductase (EC 1.2.1.-, 1.2.1.3), encoded by rop:ROP_pROB01-04030 or mhas:MHAS_03168 or mthn:4412656_03233 or mphl:MPHLCCUG_00064 or mdu:MDUV_22830 or mit:OCO_13440 or mhas:MHAS_01019 or mdu:MDUV_31420 or mhas:MHAS_03122 or mit:OCO_38460 or mdu:MDUV_30430 or msa:Mycsm_02123 or myv:G155_01255 or mrh:MycrhN_1503 or msa:Mycsm_03185 or mva:Mvan_4953 or mdu:MDUV_35040 or mit:OCO_33880 or msa:Mycsm_05677 or psea:WY02_17810 or mphl:MPHLCCUG_03719 or mphl:MPHLCCUG_01568.
- cis-1,3-Dichloropropene + H2O <=> cis-3-Chloro-2-propene-1-ol + H+ + Cl- in the cytosol. cis-1,3-Dichloropropene chlorohydrolase (EC 3.8.1.5), encoded by amyb:BKN51_15655 or pact:CA264_05120 or mkn:MKAN_04100 or msd:MYSTI_07500 or ome:OLMES_3894 or myn:MyAD_25080 or mrh:MycrhN_4981 or pbut:DTO10_25255.
- Dutch liquid + H2O <=> 2-Chloroethanol + H+ + Cl- in the cytosol. 1,2-Dichloroethane halidohydrolase (EC 3.8.1.5), encoded by amyb:BKN51_15655 or pact:CA264_05120 or mkn:MKAN_04100 or msd:MYSTI_07500 or ome:OLMES_3894 or myn:MyAD_25080 or mrh:MycrhN_4981 or pbut:DTO10_25255.
- trans-1,3-Dichloropropene + H2O <=> trans-3-Chloro-2-propene-1-ol + H+ + Cl- in the cytosol. trans-1,3-Dichloropropene chlorohydrolase (EC 3.8.1.5), encoded by amyb:BKN51_15655 or pact:CA264_05120 or mkn:MKAN_04100 or msd:MYSTI_07500 or ome:OLMES_3894 or myn:MyAD_25080 or mrh:MycrhN_4981 or pbut:DTO10_25255.
- NAD + cis-3-Chloro-2-propene-1-ol <=> NADH + H+ + cis-3-Chloroallyl aldehyde in the cytosol. cis-3-Chloro-2-propene-1-ol:NAD+ oxidoreductase (EC 1.1.1.1), encoded by msg:MSMEI_3826 or mdx:BTO20_12475 or bxe:Bxe_B2518 or mshg:MSG_02634 or esi:Exig_1536 or bts:Btus_1061 or fal:FRAAL5274 or bxe:Bxe_B2357 or mgro:FZ046_08955 or mphl:MPHLCCUG_00648 or msm:MSMEG_6616 or mhas:MHAS_03650 or msm:MSMEG_0127 or mtua:CSH63_14830 or gom:D7316_00146.
- cis-3-Chloroallyl aldehyde + H2O => cis-3-Chloroacrylic acid + 3 H+ in the cytosol. rxn06890 (EC 1.2.1.3), encoded by rop:ROP_pROB01-04030 or mhas:MHAS_03168 or mthn:4412656_03233 or mphl:MPHLCCUG_00064 or mdu:MDUV_22830 or mit:OCO_13440 or mhas:MHAS_01019 or mdu:MDUV_31420 or mhas:MHAS_03122 or mit:OCO_38460 or mdu:MDUV_30430 or msa:Mycsm_02123 or myv:G155_01255 or mrh:MycrhN_1503 or msa:Mycsm_03185 or mva:Mvan_4953 or mdu:MDUV_35040 or mit:OCO_33880 or msa:Mycsm_05677 or psea:WY02_17810 or mphl:MPHLCCUG_03719 or mphl:MPHLCCUG_01568.
- 1,2-Ethanediol => Ethylene oxide + H2O in the cytosol. ethylene oxide hydrolase (EC 3.3.2.10), encoded by tbh:Tbon_07320.
- Ethyne + H2O + ATP + H+ + Reducedferredoxin <=> Ethylene + ADP + Phosphate + Oxidizedferredoxin in the cytosol. Reduced Ferredoxin:Acetylene Oxidoreductase (Atp-Hydrolysing) (EC 1.18.6.1), encoded by des:DSOUD_2562 or bfi:CIY_11690 or mhw:ACT01_06160.
- H2O + NAD + Formaldehyde <=> NADH + Formate + 2 H+ in the cytosol. Formaldehyde dehydrogenase (EC 1.2.1.46), encoded by malk:MalAC0309_0109.

Genes: rop:ROP_pROB01-04030, mhas:MHAS_03168, mthn:4412656_03233, mphl:MPHLCCUG_00064, mdu:MDUV_22830, mit:OCO_13440, mhas:MHAS_01019, mdu:MDUV_31420, mhas:MHAS_03122, mit:OCO_38460, mdu:MDUV_30430, msa:Mycsm_02123, myv:G155_01255, mrh:MycrhN_1503, msa:Mycsm_03185, mva:Mvan_4953, mdu:MDUV_35040, mit:OCO_33880, msa:Mycsm_05677, psea:WY02_17810, mphl:MPHLCCUG_03719, mphl:MPHLCCUG_01568, amyb:BKN51_15655, pact:CA264_05120, mkn:MKAN_04100, msd:MYSTI_07500, ome:OLMES_3894, myn:MyAD_25080, mrh:MycrhN_4981, pbut:DTO10_25255, msg:MSMEI_3826, mdx:BTO20_12475, bxe:Bxe_B2518, mshg:MSG_02634, esi:Exig_1536, bts:Btus_1061, fal:FRAAL5274, bxe:Bxe_B2357, mgro:FZ046_08955, mphl:MPHLCCUG_00648, msm:MSMEG_6616, mhas:MHAS_03650, msm:MSMEG_0127, mtua:CSH63_14830, gom:D7316_00146, tbh:Tbon_07320, des:DSOUD_2562, bfi:CIY_11690, mhw:ACT01_06160, malk:MalAC0309_0109